Published model iIT341: ROS Detoxification
Organism: Helicobacter pylori 26695
3 reactions and 3 genes.
The model file names no subsystems; reactions are grouped by the subsystem or pathway that their identifiers have in BiGG, VMH, KEGG or MetaCyc, so a group may be only a fragment of its pathway.

1. catalase, EC 1.11.1.21, 1.11.1.6
   2 Hydrogen peroxide → 2 H2O + O2  (cytosol)
   Genes: HP0875

2. Cytochrome c peroxidase, EC 1.11.1.5
   2 Ferrocytochrome c-553 + Hydrogen peroxide + 2 H+ → 2 Ferricytochrome c-553 + 2 H2O  (cytosol)
   Genes: HP1461

3. superoxide dismutase, EC 1.15.1.1
   2 H+ + 2 Superoxide anion → Hydrogen peroxide + O2  (cytosol)
   Genes: HP0389